Folate metabolism in Holdemania filiformis
Subsystem of Holdemania_filiformis_VPI_J1_31B_1_DSM_12042 (opencobra/cobratoolbox), a genome-scale metabolic model of Holdemania filiformis. It holds 6 reactions and 5 genes.

- 7,8-Dihydrofolate + NADP+ <=> Folate + NADPH in the cytosol. dihydrofolate reductase, encoded by 545696.5.peg.1606 or 545696.5.peg.2749.
- 7,8-Dihydrofolate + H+ + NADPH <=> NADP+ + 5,6,7,8-Tetrahydrofolate in the cytosol. Dihydrofolate Reductase (EC 1.5.1.3), encoded by 545696.5.peg.1606 or 545696.5.peg.2749.
- ATP + Formate + 5,6,7,8-Tetrahydrofolate => 10-Formyltetrahydrofolate + ADP + phosphate in the cytosol. Formate-Tetrahydrofolate Ligase, encoded by 545696.5.peg.619.
- H2O + 5,10-Methenyltetrahydrofolate <=> 10-Formyltetrahydrofolate + H+ in the cytosol. Methenyltetrahydrofolate Cyclohydrolase (EC 1.5.1.15, 3.5.4.9), encoded by 545696.5.peg.1098 or 545696.5.peg.619.
- 5-formyltetrahydrofolate(2-) + ATP => ADP + 5,10-Methenyltetrahydrofolate + phosphate in the cytosol. 5-Formethyltetrahydrofolate Cyclo-Ligase (EC 6.3.3.2), encoded by 545696.5.peg.1322.
- 5,10-Methylenetetrahydrofolate + NADP+ <=> 5,10-Methenyltetrahydrofolate + NADPH in the cytosol. Methylenetetrahydrofolate Dehydrogenase (NADP) (EC 1.5.1.5), encoded by 545696.5.peg.1098.

Genes: 545696.5.peg.1606, 545696.5.peg.2749, 545696.5.peg.1322, 545696.5.peg.619, 545696.5.peg.1098